Arginine and proline metabolism in Saccharomyces cerevisiae S288C
Subsystem of Results_151006_Aerobic_0.25_iMM904_NADcorrected_1127_FTHFLm_g (tlawrence3/Tasmanian-Devil), a genome-scale metabolic model of Saccharomyces cerevisiae S288C. It holds 11 reactions and 12 genes.
The model file names no subsystems; reactions are grouped by the subsystem or pathway that their identifiers have in BiGG, VMH, KEGG or MetaCyc, so a group may be only a fragment of its pathway.

reaction | equation | compartment | EC | gene rule | PMID
4-aminobutyrate transaminase | 4_Aminobutanoate + 2_Oxoglutarate → L_Glutamate + Succinic_semialdehyde | cytosol | 2.6.1.19 | UGA1 [YGR019W] | -
Glutamate 5-kinase | ATP + L_Glutamate → ADP + L Glutamate 5 phosphate | cytosol | 2.7.2.11 | PRO1 [YDR300C] | -
Glutamate-5-semialdehyde dehydrogenase | L Glutamate 5 phosphate + H + Nicotinamide adenine dinucleotide phosphate reduced → L Glutamate 5 semialdehyde + NADP+ + Phosphate | cytosol | 1.2.1.41 | PRO2 [YOR323C] | -
Glutamate 5 semialdehyde dehydrogenase | L Glutamate 5 phosphate + H + Nicotinamide adenine dinucleotide reduced → L Glutamate 5 semialdehyde + NAD+ + Phosphate | cytosol | 1.2.1.41 | PRO2 [YOR323C] | -
Succinate-semialdehyde dehydrogenase (NADP) | H2O + NADP+ + Succinic_semialdehyde → 2 H + Nicotinamide adenine dinucleotide phosphate reduced + Succinate | cytosol | 1.2.1.16, 1.2.1.79 | UGA2 [YBR006W] | -
Argininosuccinate lyase | N omega L Arginino succinate ⇌ L_Arginine + Fumarate | cytosol | 4.3.2.1 | ARG4 [YHR018C] | -
Carbamoyl-phosphate synthase (glutamine-hydrolysing) | 2 ATP + L_Glutamine + H2O + Bicarbonate → 2 ADP + Carbamoyl_phosphate + L_Glutamate + 2 H + Phosphate | cytosol | 6.3.5.5 | (CPA2 [YJR109C] and CPA1 [YOR303W]) or URA2 [YJL130C] | -
Ornithine Decarboxylase | H + Ornithine → CO2 + Putrescine | cytosol | 4.1.1.17 | SPE1 [YKL184W] | -
Ornithine transaminase | 2_Oxoglutarate + Ornithine → L Glutamate 5 semialdehyde + L_Glutamate | cytosol | 2.6.1.13 | CAR2 [YLR438W] | -
Pyrroline-5-carboxylate reductase | 1 Pyrroline 5 carboxylate + 2 H + Nicotinamide adenine dinucleotide phosphate reduced → NADP+ + L_Proline | cytosol | 1.5.1.2 | PRO3 [YER023W] | -
Proline oxidase  NAD   mitochondrial | NAD+ + L_Proline → 1 Pyrroline 5 carboxylate + 2 H + Nicotinamide adenine dinucleotide reduced | mitochondrion | 1.5.1.2, 1.5.99.8 | PUT1 [YLR142W] | -